AGORA2 Enterococcus faecalis TX0031: Selenoamino acid metabolism
Organism: Enterococcus faecalis TX0031
5 reactions and 8 genes.

- H2O + selenomethionine <=> 2-Oxobutanoate + Methaneselenol + Ammonium in the cytosol. Cystathionine Gamma-Lyase (EC 4.4.1.1), encoded by 749499.3.767.peg.
- H2O + Se-Adenosylselenohomocysteine => Adenosine + Selenohomocysteine in the cytosol. Se-Adenosylselenohomocysteine Hydrolase (EC 3.3.1.1), encoded by HMPREF9502_RS11545 or WP_002354831.1.
- Selenohomocysteine + L-serine => H2O + Selenocystathionine in the cytosol. Selanocystathionine Beta-Synthase (EC 4.2.1.22), encoded by HMPREF9502_RS07040.
- ATP + H2O + Selenide => AMP + phosphate + Selenophosphate in the cytosol. Selenophosphate Synthase (EC 2.7.9.3), encoded by HMPREF9502_RS16175.
- Selenophosphate + L-Seryl-tRNA(Sec) => H+ + phosphate + L-Selenocysteinyl-tRNA(Sec) in the cytosol. selenocysteine synthase (EC 2.9.1.1), encoded by HMPREF9502_RS16415 or WP_002384145.1 or WP_002357461.1.